One subsystem of EMBL GEMs Megasphaera massiliensis NP3, a genome-scale metabolic model of Megasphaera massiliensis NP3: 7 reactions and 11 genes.
The model file names no subsystems; reactions are grouped by the subsystem or pathway that their identifiers have in BiGG, VMH, KEGG or MetaCyc, so a group may be only a fragment of its pathway.

1. Alanyl aminopeptidase (cys-gly), EC 3.4.13.18
   Cys-Gly + H2O => L-Cysteine + Glycine  (cytosol)
   Genes: WP_044503984.1 or WP_044504362.1

2. Cysteine Desulfhydrase, EC 4.4.1.8
   L-Cysteine + H2O => Hydrogen sulfide + Ammonium + Pyruvate  (cytosol)
   Genes: WP_044503445.1 or WP_044503807.1 or WP_044505410.1

3. Cysteine synthase, EC 2.5.1.65
   O-Acetyl-L-serine + Hydrogen sulfide => Acetate + L-Cysteine + H+  (cytosol)
   Genes: WP_042165249.1 or WP_044503730.1

4. Sulfate adenyltransferase, EC 2.7.7.4
   ATP + GTP + H2O + Sulfate => Adenosine 5'-phosphosulfate + GDP + Phosphate + Diphosphate  (cytosol)
   Genes: WP_044502907.1 or (cysD [WP_044503737_1] and WP_071822318.1)

5. Serine O-acetyltransferase, EC 2.3.1.30
   Acetyl-CoA + L-Serine <=> O-Acetyl-L-serine + CoA  (cytosol)
   Genes: cysE [WP_071822268_1]

6. O-acetyl-L-serine sulfhydrylase, EC 2.5.1.47
   O-Acetyl-L-serine + Thiosulfate => Acetate + S-Sulfo-L-cysteine  (cytosol)
   Genes: WP_044503807.1

7. S-sulfo-L-cysteine sulfite lyase
   2 Reduced glutathione + S-Sulfo-L-cysteine => L-Cysteine + Oxidized glutathione + H+ + Sulfite  (cytosol)

Genes: WP_044503984.1, WP_044504362.1, WP_044503445.1, WP_044503807.1, WP_044505410.1, WP_042165249.1, WP_044503730.1, WP_044502907.1, cysD, WP_071822318.1, cysE

Subsystem: Cysteine Metabolism